Nitrogen metabolism in Mycobacterium abscessus 6G 0125 R
Subsystem of AGORA2 Mycobacterium abscessus 6G 0125 R, a genome-scale metabolic model of Mycobacterium abscessus 6G 0125 R, version 2.01. It holds 7 reactions and 5 genes.
Reactions are grouped by the subsystem they have in other AGORA2 strains.

1. carbamate hydro-lyase (CBMTHL), EC 4.2.1.104
   Cyanate + Water -> Carbamate  (cytoplasm)
   Genes: HJ83_RS04755 or HJ83_RS24580

2. carbamate hydro-lyase (CBMTHL2), EC 4.2.1.104
   Carbamate + 2 proton <-> Carbon dioxide + Ammonium  (cytoplasm)
   Genes: HJ83_RS04755 or HJ83_RS24580

3. Cyanate C-N-lyase (CYNTCNL)
   Cyanate + proton + Bicarbonate <-> Carbamate + Carbon dioxide  (cytoplasm)
   Genes: HJ83_RS04755 or HJ83_RS24580

4. nitric oxide dioxygenase (NODOx), EC 1.14.12.17
   Nicotinamide adenine dinucleotide - reduced + 2 Nitric oxide + 2 O2 -> proton + Nicotinamide adenine dinucleotide + 2 Nitrate  (cytoplasm)
   Genes: 1001740.3.2205_87.peg or 1001740.3.3365_87.peg

5. nitrate reductase NADH (NTRARx), EC 1.7.1.1
   proton + Nicotinamide adenine dinucleotide - reduced + Nitrate -> Water + Nicotinamide adenine dinucleotide + Nitrite  (cytoplasm)
   Genes: 1001740.3.1499_34.peg

6. nitrate reductase NADPH (NTRARy), EC 1.7.1.3
   proton + Nicotinamide adenine dinucleotide phosphate - reduced + Nitrate -> Water + Nicotinamide adenine dinucleotide phosphate + Nitrite  (cytoplasm)
   Genes: 1001740.3.1499_34.peg

7. nitric oxide dioxygenase (NODOy), EC 1.14.12.17
   Nicotinamide adenine dinucleotide phosphate - reduced + 2 Nitric oxide + 2 O2 -> proton + Nicotinamide adenine dinucleotide phosphate + 2 Nitrate  (cytoplasm)
   Genes: 1001740.3.2205_87.peg or 1001740.3.3365_87.peg